A KEGG organism pathway
Organism: Salmonella enterica subsp. enterica serovar Heidelberg CFSAN002069 (Prokaryotes > Bacteria > Enterobacteria > Salmonella)
The steps and any description are KEGG's general ones. This genome's genes are matched to them by orthology.
Only part of this genome's gene assignments is listed here.

[Genes]
- cysE (CFSAN002069_13545): serine acetyltransferase [K00640; EC 2.3.1.30]
- CFSAN002069_12450: UDP-phosphate alpha-N-acetylglucosaminyl 1-phosphate transferase [K02851; EC 2.7.8.33, 2.7.8.35]
- CFSAN002069_12395: UDP-N-acetyl-D-mannosaminuronic acid transferase [K02852; EC 2.4.1.180]
- CFSAN002069_21305: UDP-glucose lipid carrier transferase [K03606; EC 2.7.8.31]
- CFSAN002069_12405: 4-alpha-L-fucosyltransferase [K12582; EC 2.4.1.325]

Name of this pathway: Exopolysaccharide biosynthesis - Salmonella enterica subsp. enterica serovar Heidelberg CFSAN002069
KEGG pathway senh00543
Class: Metabolism > Glycan biosynthesis and metabolism
